Lipopolysaccharide/O-antigen Biosynthesis in an organism or community that the file does not name
Subsystem of 43142 (SBRG/Pseudomonas_putida_GEMs), a genome-scale metabolic model of an organism or community that the file does not name. It holds 4 reactions and 5 genes.
The model file names no subsystems; reactions are grouped by the subsystem or pathway that their identifiers have in BiGG, VMH, KEGG or MetaCyc, so a group may be only a fragment of its pathway.

- (R)-3-Hydroxydecanoyl-[acyl-carrier protein] + UDP-N-acetyl-D-glucosamine <-> Acyl carrier protein + UDP 3 O 3 hydroxydecanoyl N acetylglucosamine in the cytosol. UDP N acetylglucosamine acyltransferase hydroxydecanoyl (EC 2.3.1.129), encoded by PP_1915 and PP_1603.
- H2O + UDP 3 O 3 hydroxydecanoyl N acetylglucosamine -> Acetate + UDP 3 O 3 hydroxydecanoyl D glucosamine in the cytosol. UDP 3 O acetylglucosamine deacetylase hydroxydecanoil, encoded by PP_1343.
- (R)-3-Hydroxydodecanoyl-[acyl-carrier protein] + UDP 3 O 3 hydroxydecanoyl D glucosamine -> Acyl carrier protein + H+ + UDP 2 3 3 hydroxydode decanoyl glucosamine in the cytosol. UDP 3 O 3 hydroxymyristoyl glucosamine acyltransferase, encoded by PP_1601.
- 2 3 3 hydroxydode decanoyl beta D glucosaminyl 1 phosphate + UDP 2 3 3 hydroxydode decanoyl glucosamine -> H+ + Lipid A Disaccharide dode and decanoyl + UDP in the cytosol. Lipid A disaccaride synthase (EC 2.4.1.182), encoded by PP_1604.